One subsystem of model_Enovogranatense_root (Grupo-de-Diseno-de-Productos-y-Procesos/GEMs-E.-novogranatense), a genome-scale metabolic model of an organism or community that the file does not name: 6 reactions.
The model file names no subsystems; reactions are grouped by the subsystem or pathway that their identifiers have in BiGG, VMH, KEGG or MetaCyc, so a group may be only a fragment of its pathway.

1. EX_pyr_e
   Pyruvate [d0] <-> Pyruvate [cytosol]

2. EX_pyr_e
   Pyruvate [m0] <-> Pyruvate [cytosol]

3. EX_pyr_e
   Pyruvate [compartment x0] <-> Pyruvate [cytosol]

4. EX_mal_L_e
   L-Malate [d0] <-> L-Malate [cytosol]

5. EX_mal_L_e
   L-Malate [m0] <-> L-Malate [cytosol]

6. EX_mal_L_e
   L-Malate [compartment x0] <-> L-Malate [cytosol]

Subsystem: C4 photosynthetic carbon assimilation cycle, NADP-ME type